Lactobacillus aviarius strain UMNLAv7 (Tjmoutinho/Lactobacillus): Transport
Organism: Ligilactobacillus aviarius
83 reactions and 42 genes.
The model file names no subsystems; reactions are grouped by the subsystem or pathway that their identifiers have in BiGG, VMH, KEGG or MetaCyc, so a group may be only a fragment of its pathway.

1. Lead (Pb+2) ABC transporter (rxn10344_c)
   H2O [cytosol] + ATP [cytosol] + Pb [cytosol] -> ADP [cytosol] + Phosphate [cytosol] + H+ [cytosol] + Pb [extracellular]
   Genes: 1606__SBML_DOT8SBML_DOT__peg_._66

2. glycine transport in/out via proton symport (rxn05582_c), EC 2.A.3.1.-
   Glycine [extracellular] + H+ [extracellular] <-> Glycine [cytosol] + H+ [cytosol]
   Genes: 1606__SBML_DOT8SBML_DOT__peg_._117

3. salicin transport via PEP:Pyr PTS (rxn05647_c)
   Phosphoenolpyruvate [cytosol] + Salicin [extracellular] <-> Pyruvate [cytosol] + Salicin-6P [cytosol]
   Genes: 1606__SBML_DOT8SBML_DOT__peg_._1110

4. D-glucosamine transport via PEP:Pyr PTS (rxn05569_c)
   Phosphoenolpyruvate [cytosol] + GLUM [extracellular] <-> Pyruvate [cytosol] + D-Glucosamine phosphate [cytosol]
   Genes: 1606__SBML_DOT8SBML_DOT__peg_._1110

5. D-fructose transport via PEP:Pyr PTS (rxn05560_c)
   Phosphoenolpyruvate [cytosol] + D-Fructose [extracellular] <-> Pyruvate [cytosol] + D-fructose-1-phosphate [cytosol]
   Genes: 1606__SBML_DOT8SBML_DOT__peg_._1110 and 1606__SBML_DOT8SBML_DOT__peg_._398 and 1606__SBML_DOT8SBML_DOT__peg_._398 and 1606__SBML_DOT8SBML_DOT__peg_._398

6. mannitol transport via PEP:Pyr PTS (rxn05617_c)
   Phosphoenolpyruvate [cytosol] + D-Mannitol [extracellular] <-> Pyruvate [cytosol] + D-mannitol-1-phosphate [cytosol]
   Genes: 1606__SBML_DOT8SBML_DOT__peg_._1110

7. maltose transport via PEP:Pyr PTS (rxn05607_c)
   Phosphoenolpyruvate [cytosol] + Maltose [extracellular] <-> Pyruvate [cytosol] + maltose-6-phosphate [cytosol]
   Genes: 1606__SBML_DOT8SBML_DOT__peg_._1110

8. sucrose transport via PEP:Pyr PTS (rxn05655_c)
   Phosphoenolpyruvate [cytosol] + Sucrose [extracellular] <-> Pyruvate [cytosol] + 6-Phosphosucrose [cytosol]
   Genes: 1606__SBML_DOT8SBML_DOT__peg_._1110 and 1606__SBML_DOT8SBML_DOT__peg_._856 and 1606__SBML_DOT8SBML_DOT__peg_._856

9. Galactitol transport via PEP:Pyr PTS (rxn05567_c)
   Phosphoenolpyruvate [cytosol] + Dulcose [extracellular] <-> Pyruvate [cytosol] + Galactitol 1-phosphate [cytosol]
   Genes: 1606__SBML_DOT8SBML_DOT__peg_._1110

10. N-Acetyl-D-glucosamine transport via PEP:Pyr PTS (rxn05485_c)
   Phosphoenolpyruvate [cytosol] + N-Acetyl-D-glucosamine [extracellular] <-> Pyruvate [cytosol] + N-Acetyl-D-glucosamine 6-phosphate [cytosol]
   Genes: 1606__SBML_DOT8SBML_DOT__peg_._1110

11. arbutin transport via PEP:Pyr PTS (rxn05501_c)
   Phosphoenolpyruvate [cytosol] + Ursin [extracellular] <-> Pyruvate [cytosol] + Arbutin-6P [cytosol]
   Genes: 1606__SBML_DOT8SBML_DOT__peg_._1110

12. D-sorbitol transport via PEP:Pyr PTS (rxn10184_c)
   Phosphoenolpyruvate [cytosol] + Sorbitol [extracellular] <-> Pyruvate [cytosol] + Sorbitol 6-phosphate [cytosol]
   Genes: 1606__SBML_DOT8SBML_DOT__peg_._1110

13. D-mannose transport via PEP:Pyr PTS (rxn05610_c)
   Phosphoenolpyruvate [cytosol] + D-Mannose [extracellular] <-> Pyruvate [cytosol] + D-mannose-6-phosphate [cytosol]
   Genes: 1606__SBML_DOT8SBML_DOT__peg_._1328 or ((1606__SBML_DOT8SBML_DOT__peg_._1325 or 1606__SBML_DOT8SBML_DOT__peg_._1326) and (1606__SBML_DOT8SBML_DOT__peg_._1325 or 1606__SBML_DOT8SBML_DOT__peg_._1326) and 1606__SBML_DOT8SBML_DOT__peg_._1110 and 1606__SBML_DOT8SBML_DOT__peg_._1327)

14. D-glucose transport via PEP:Pyr PTS (rxn05226_c)
   D-Glucose [extracellular] + Phosphoenolpyruvate [cytosol] <-> Pyruvate [cytosol] + D-glucose-6-phosphate [cytosol]
   Genes: 1606__SBML_DOT8SBML_DOT__peg_._1110

15. trehalose transport via PEP:Pyr PTS (rxn02005_c)
   Phosphoenolpyruvate [cytosol] + TRHL [extracellular] <-> Pyruvate [cytosol] + Trehalose 6-phosphate [cytosol]
   Genes: 1606__SBML_DOT8SBML_DOT__peg_._1110 and 1606__SBML_DOT8SBML_DOT__peg_._1257 and 1606__SBML_DOT8SBML_DOT__peg_._1257

16. cellobiose transport via PEP:Pyr PTS (rxn05518_c)
   Phosphoenolpyruvate [cytosol] + CELB [extracellular] <-> Pyruvate [cytosol] + cellobiose 6-phoshate [cytosol]
   Genes: (1606__SBML_DOT8SBML_DOT__peg_._53 or 1606__SBML_DOT8SBML_DOT__peg_._629) or 1606__SBML_DOT8SBML_DOT__peg_._52

17. Cadmium-translocating P-type ATPase (rxn05516_c), EC 3.6.3.3, 3.6.3.46, 3.A.3.-.-
   H2O [cytosol] + ATP [cytosol] + Cd2+ [cytosol] -> ADP [cytosol] + Phosphate [cytosol] + H+ [cytosol] + Cd2+ [extracellular]
   Genes: 1606__SBML_DOT8SBML_DOT__peg_._66

18. ATP phosphohydrolase (glycerol-3-phosphate-importing) (rxn05158_c), EC 3.6.3.20, 7.6.2.j
   H2O [cytosol] + ATP [cytosol] + Glycerol-3-phosphate [extracellular] -> ADP [cytosol] + Phosphate [cytosol] + H+ [cytosol] + Glycerol-3-phosphate [cytosol]
   Genes: 1606__SBML_DOT8SBML_DOT__peg_._1364

19. H2Ot5 (rxn05319_c)
   H2O [cytosol] -> H2O [extracellular]

20. L-arabinose transport via proton symport (rxn05500_c)
   H+ [extracellular] + L-Arabinose [extracellular] <-> H+ [cytosol] + L-Arabinose [cytosol]
   Genes: 1606__SBML_DOT8SBML_DOT__peg_._954

21. Ammonia transport via diffusion (rxn05466_c)
   NH3 [extracellular] <-> NH3 [cytosol]
   Genes: 1606__SBML_DOT8SBML_DOT__peg_._1511 or 1606__SBML_DOT8SBML_DOT__peg_._1512 or 1606__SBML_DOT8SBML_DOT__peg_._625

22. arginine/ornithine antiporter (rxn10131_c)
   L-Arginine [extracellular] + Ornithine [cytosol] <-> L-Arginine [cytosol] + Ornithine [extracellular]
   Genes: 1606__SBML_DOT8SBML_DOT__peg_._1450 or 1606__SBML_DOT8SBML_DOT__peg_._1451 or 1606__SBML_DOT8SBML_DOT__peg_._838

23. phosphate-transporting ATPase (rxn05145_c), EC 3.6.3.27, 3.A.1.7.-, 7.3.2.1
   H2O [cytosol] + ATP [cytosol] + Phosphate [extracellular] <-> ADP [cytosol] + 2 Phosphate [cytosol] + H+ [cytosol]
   Genes: (1606__SBML_DOT8SBML_DOT__peg_._11 or 1606__SBML_DOT8SBML_DOT__peg_._12) and 1606__SBML_DOT8SBML_DOT__peg_._10 and 1606__SBML_DOT8SBML_DOT__peg_._8 and 1606__SBML_DOT8SBML_DOT__peg_._9

24. zinc transport via ABC system (rxn05150_c), EC 3.A.1.15.-, 7.2.2.s
   H2O [cytosol] + ATP [cytosol] + Zn2+ [extracellular] -> ADP [cytosol] + Phosphate [cytosol] + Zn2+ [cytosol] + H+ [cytosol]
   Genes: 1606__SBML_DOT8SBML_DOT__peg_._874

25. D-serine transport via proton symport (rxn05649_c), EC 2.A.3.1.-
   H+ [extracellular] + D-Serine [extracellular] <-> H+ [cytosol] + D-Serine [cytosol]
   Genes: 1606__SBML_DOT8SBML_DOT__peg_._117

26. 4-aminobutyrate/glutamate antiport (rxn10136_c)
   L-Glutamate [extracellular] + GABA [cytosol] <-> L-Glutamate [cytosol] + GABA [extracellular]
   Genes: 1606__SBML_DOT8SBML_DOT__peg_._841

27. SERt2 (rxn05307_c), EC 2.A.42.-.-
   L-Serine [extracellular] + H+ [extracellular] <-> L-Serine [cytosol] + H+ [cytosol]
   Genes: 1606__SBML_DOT8SBML_DOT__peg_._117

28. D-xylose transport in via proton symport (rxn05671_c)
   H+ [extracellular] + Xylose [extracellular] <-> H+ [cytosol] + Xylose [cytosol]
   Genes: 1606__SBML_DOT8SBML_DOT__peg_._954

29. Xanthine ion-coupled transport (rxn05202_c), EC 2.A.40.-.-
   H+ [extracellular] + XAN [extracellular] <-> H+ [cytosol] + XAN [cytosol]
   Genes: 1606__SBML_DOT8SBML_DOT__peg_._632

30. allantoin transport in via proton symport (rxn05682_c)
   H+ [extracellular] + Allantoin [extracellular] <-> H+ [cytosol] + Allantoin [cytosol]
   Genes: 1606__SBML_DOT8SBML_DOT__peg_._581

31. riboflavin transport in via proton symport (rxn05645_c)
   H+ [extracellular] + Riboflavin [extracellular] <-> H+ [cytosol] + Riboflavin [cytosol]
   Genes: 1606__SBML_DOT8SBML_DOT__peg_._1392

32. D-alanine transport via proton symport (rxn05494_c), EC 2.A.3.1.-
   H+ [extracellular] + D-Alanine [extracellular] <-> H+ [cytosol] + D-Alanine [cytosol]
   Genes: 1606__SBML_DOT8SBML_DOT__peg_._117 or 1606__SBML_DOT8SBML_DOT__peg_._117

33. D-galactose transport in via proton symport (rxn05566_c)
   H+ [extracellular] + Galactose [extracellular] <-> H+ [cytosol] + Galactose [cytosol]
   Genes: 1606__SBML_DOT8SBML_DOT__peg_._954

34. cytosine transport in via proton symport (rxn05527_c)
   H+ [extracellular] + Cytosine [extracellular] <-> H+ [cytosol] + Cytosine [cytosol]
   Genes: 1606__SBML_DOT8SBML_DOT__peg_._581

35. Thiamine transporter (rxn09657_c)
   H+ [extracellular] + Thiamin [extracellular] <-> H+ [cytosol] + Thiamin [cytosol]
   Genes: 1606__SBML_DOT8SBML_DOT__peg_._581

36. L-lysine reversible transport via proton symport (rxn09674_c)
   L-Lysine [extracellular] + H+ [extracellular] <-> L-Lysine [cytosol] + H+ [cytosol]
   Genes: 1606__SBML_DOT8SBML_DOT__peg_._1103

37. ATP phosphohydrolase (ferric-ion-transporting) (rxn05195_c), EC 3.6.3.30, 7.2.2.e
   H2O [cytosol] + ATP [cytosol] + fe3 [extracellular] -> ADP [cytosol] + Phosphate [cytosol] + H+ [cytosol] + fe3 [cytosol]

38. Proton sodium antiport (rxn05209_c)
   H+ [cytosol] + Na+ [extracellular] <-> H+ [extracellular] + Na+ [cytosol]
   Genes: 1606__SBML_DOT8SBML_DOT__peg_._628

39. manganese transport in via proton symport (rxn05618_c), EC 2.A.55.-.-
   Mn2+ [extracellular] + H+ [extracellular] -> Mn2+ [cytosol] + H+ [cytosol]
   Genes: 1606__SBML_DOT8SBML_DOT__peg_._741

40. cobalt transport in/out via permease (no H+) (rxn10474_c)
   Co2+ [cytosol] <-> Co2+ [extracellular]
   Genes: 1606__SBML_DOT8SBML_DOT__peg_._380

41. Mercury (Hg+2) ABC transporter (rxn10343_c)
   H2O [cytosol] + ATP [cytosol] + Hg2+ [cytosol] -> ADP [cytosol] + Phosphate [cytosol] + H+ [cytosol] + Hg2+ [extracellular]
   Genes: 1606__SBML_DOT8SBML_DOT__peg_._66

42. monosaccharide-transporting ATPase (rxn05160_c), EC 3.6.3.17
   H2O [cytosol] + ATP [cytosol] + D-Ribose [extracellular] -> ADP [cytosol] + Phosphate [cytosol] + H+ [cytosol] + D-Ribose [cytosol]
   Genes: 1606__SBML_DOT8SBML_DOT__peg_._1334 or 1606__SBML_DOT8SBML_DOT__peg_._618

43. Hypoxanthine ion-coupled transport (rxn05201_c)
   H+ [extracellular] + HYXN [extracellular] <-> H+ [cytosol] + HYXN [cytosol]
   Genes: 1606__SBML_DOT8SBML_DOT__peg_._1278 or 1606__SBML_DOT8SBML_DOT__peg_._230

44. Biotin ABC transporter (rxn05223_c)
   H2O [cytosol] + ATP [cytosol] + BIOT [extracellular] -> ADP [cytosol] + Phosphate [cytosol] + H+ [cytosol] + BIOT [cytosol]
   Genes: 1606__SBML_DOT8SBML_DOT__peg_._102

45. O2 transport via diffusion (rxn05468_c)
   O2 [extracellular] <-> O2 [cytosol]

46. Uracil permease (rxn05197_c), EC 2.A.40.-.-
   H+ [extracellular] + Uracil [extracellular] <-> H+ [cytosol] + Uracil [cytosol]
   Genes: 1606__SBML_DOT8SBML_DOT__peg_._581 or 1606__SBML_DOT8SBML_DOT__peg_._1528

47. Potassium uptake (rxn05206_c), EC 1.A.1.-.-
   K+ [extracellular] <-> K+ [cytosol]
   Genes: 1606__SBML_DOT8SBML_DOT__peg_._1233

48. CO2 transporter via diffusion (rxn05467_c)
   CO2 [extracellular] <-> CO2 [cytosol]

49. Gly-Leu ABC transporters (rxn12849_c), EC 3.A.1.5.-
   H2O [cytosol] + ATP [cytosol] + Gly-Leu [extracellular] -> ADP [cytosol] + Phosphate [cytosol] + H+ [cytosol] + Gly-Leu [cytosol]

50. L-tryptophan transport in via proton symport (rxn05663_c), EC 2.A.3.1.-
   L-Tryptophan [extracellular] + H+ [extracellular] -> L-Tryptophan [cytosol] + H+ [cytosol]

51. CoA transporter (rxn10832_c)
   CoA [extracellular] -> CoA [cytosol]

52. ATP-dependent permease AUS1 (rxn12860_c)
   Lanosterol [extracellular] -> Lanosterol [cytosol]

53. Branched chain amino acid:H+ symporter (Isoleucine) (rxn05244_c)
   H+ [extracellular] + L-Isoleucine [extracellular] -> H+ [cytosol] + L-Isoleucine [cytosol]

54. spermidine transport via ABC system (rxn05175_c), EC 3.6.3.31
   H2O [cytosol] + ATP [cytosol] + Spermidine [extracellular] -> ADP [cytosol] + Phosphate [cytosol] + H+ [cytosol] + Spermidine [cytosol]

55. S-adenosylmethionine permease SAM3 (rxn09696_c)
   S-Adenosyl-L-methionine [extracellular] + H+ [extracellular] -> S-Adenosyl-L-methionine [cytosol] + H+ [cytosol]

56. NADH dehydrogenase (demethylmenaquinone-8 & 2.8 protons) (rxn10124_c), EC 1.6.5.3
   NAD [cytosol] + 2.8 H+ [extracellular] + 2-Demethylmenaquinol 8 [cytosol] -> NADH [cytosol] + 3.8 H+ [cytosol] + 2-Demethylmenaquinone 8 [cytosol]

57. oxidized glutathione irreversible uniport (rxn09677_c)
   Oxidized glutathione [extracellular] -> Oxidized glutathione [cytosol]

58. TYRt6 (rxn05301_c), EC 2.A.3.1.-
   H+ [extracellular] + L-Tyrosine [extracellular] -> H+ [cytosol] + L-Tyrosine [cytosol]

59. Transport of putrescine, extracellular (rxn05687_c)
   H+ [extracellular] + Putrescine [extracellular] -> H+ [cytosol] + Putrescine [cytosol]

60. chlorideion transport out via diffusion (rxn10473_c)
   Cl- [extracellular] -> Cl- [cytosol]

61. Menaquinone transport (rxn12664_c)
   Menaquinone 7 [extracellular] -> Menaquinone 7 [cytosol]

62. ATP phosphohydrolase (polar-amino-acid-importing) (rxn05155_c), EC 3.6.3.21, 7.4.2.1
   H2O [cytosol] + ATP [cytosol] + L-Glutamine [extracellular] -> ADP [cytosol] + Phosphate [cytosol] + L-Glutamine [cytosol] + H+ [cytosol]

63. ARGt2 (rxn05303_c)
   L-Arginine [extracellular] + H+ [extracellular] -> L-Arginine [cytosol] + H+ [cytosol]

64. nonpolar-amino-acid-transporting ATPase (rxn05168_c), EC 3.6.3.22
   H2O [cytosol] + ATP [cytosol] + L-Valine [extracellular] -> ADP [cytosol] + Phosphate [cytosol] + H+ [cytosol] + L-Valine [cytosol]

65. Heme transport via ABC system (rxn05148_c)
   H2O [cytosol] + ATP [cytosol] + Heme [extracellular] -> ADP [cytosol] + Phosphate [cytosol] + Heme [cytosol] + H+ [cytosol]

66. folate transport via proton simport (rxn05255_c)
   H+ [extracellular] + Folate [extracellular] -> H+ [cytosol] + Folate [cytosol]

67. sulfate transport in via proton symport (rxn05651_c), EC 2.A.53.-.-
   Sulfate [extracellular] + H+ [extracellular] -> Sulfate [cytosol] + H+ [cytosol]

68. Dephospho-CoA transporter (rxn13781_c)
   2 H+ [extracellular] + Dephospho-CoA [extracellular] -> 2 H+ [cytosol] + Dephospho-CoA [cytosol]

69. calcium transport in/out via proton antiporter (rxn05514_c), EC 2.A.19.-.-
   Ca2+ [extracellular] + H+ [cytosol] -> Ca2+ [cytosol] + H+ [extracellular]

70. L-asparagine transport in via proton symport (rxn05508_c)
   H+ [extracellular] + L-Asparagine [extracellular] -> H+ [cytosol] + L-Asparagine [cytosol]

71. M-diaminopimelic acid ABC transport (rxn10145_c), EC 7.4.2.-
   H2O [cytosol] + ATP [cytosol] + meso-2,6-Diaminopimelate [extracellular] -> ADP [cytosol] + Phosphate [cytosol] + H+ [cytosol] + meso-2,6-Diaminopimelate [cytosol]

72. NADP transporter (rxn13360_c)
   NADP [extracellular] -> NADP [cytosol]

73. ATP phosphohydrolase (polar-amino-acid-importing) (rxn05164_c), EC 3.6.3.21
   H2O [cytosol] + ATP [cytosol] + L-Histidine [extracellular] -> ADP [cytosol] + Phosphate [cytosol] + H+ [cytosol] + L-Histidine [cytosol]

74. Gly-Phe ABC transporters (rxn12850_c), EC 3.A.1.5.-
   H2O [cytosol] + ATP [cytosol] + Gly-Phe [extracellular] -> ADP [cytosol] + Phosphate [cytosol] + H+ [cytosol] + Gly-Phe [cytosol]

75. Octadecanoate transport via proton symport (rxn10161_c)
   H+ [extracellular] + ocdca [extracellular] -> H+ [cytosol] + ocdca [cytosol]

76. Dinucleoside transport (dGTP) (rxn12648_c)
   dGTP [extracellular] -> dGTP [cytosol]

77. nonpolar-amino-acid-transporting ATPase (rxn05219_c), EC 3.6.3.22
   H2O [cytosol] + ATP [cytosol] + L-Methionine [extracellular] -> ADP [cytosol] + Phosphate [cytosol] + L-Methionine [cytosol] + H+ [cytosol]

78. Dipeptide transport via ABC system (gly-pro-L) (rxn05538_c), EC 3.A.1.5.-
   H2O [cytosol] + ATP [cytosol] + gly-pro-L [extracellular] -> ADP [cytosol] + Phosphate [cytosol] + H+ [cytosol] + gly-pro-L [cytosol]

79. Cobinamide transport via ABC system (rxn10449_c), EC 7.6.2.g
   H2O [cytosol] + ATP [cytosol] + Cobinamide [extracellular] -> ADP [cytosol] + Phosphate [cytosol] + H+ [cytosol] + Cobinamide [cytosol]

80. Copper transport via ABC system (rxn10481_c)
   H2O [cytosol] + ATP [cytosol] + Cu2+ [extracellular] -> ADP [cytosol] + Phosphate [cytosol] + Cu2+ [cytosol] + H+ [cytosol]
   Genes: 1606__SBML_DOT8SBML_DOT__peg_._66

81. Copper-transporting ATPase (rxn05528_c), EC 3.6.3.-, 3.6.3.4, 3.A.3.-.-
   H2O [cytosol] + ATP [cytosol] + Cu2+ [cytosol] -> ADP [cytosol] + Phosphate [cytosol] + Cu2+ [extracellular] + H+ [cytosol]
   Genes: 1606__SBML_DOT8SBML_DOT__peg_._66

82. Mg2+-importing ATPase (rxn10571_c), EC 3.6.3.2, 7.2.2.m
   H2O [cytosol] + ATP [cytosol] + Mg [extracellular] -> ADP [cytosol] + Phosphate [cytosol] + H+ [cytosol] + Mg [cytosol]

83. magnesium transport in/out via permease (no H+) (rxn05616_c), EC 1.A.35.-.-
   Mg [cytosol] <-> Mg [extracellular]
   Genes: 1606__SBML_DOT8SBML_DOT__peg_._380

Genes: 1606__SBML_DOT8SBML_DOT__peg_._66, 1606__SBML_DOT8SBML_DOT__peg_._117, 1606__SBML_DOT8SBML_DOT__peg_._1110, 1606__SBML_DOT8SBML_DOT__peg_._398, 1606__SBML_DOT8SBML_DOT__peg_._1364, 1606__SBML_DOT8SBML_DOT__peg_._954, 1606__SBML_DOT8SBML_DOT__peg_._1511, 1606__SBML_DOT8SBML_DOT__peg_._1512, 1606__SBML_DOT8SBML_DOT__peg_._625, 1606__SBML_DOT8SBML_DOT__peg_._1450, 1606__SBML_DOT8SBML_DOT__peg_._1451, 1606__SBML_DOT8SBML_DOT__peg_._838, 1606__SBML_DOT8SBML_DOT__peg_._11, 1606__SBML_DOT8SBML_DOT__peg_._12, 1606__SBML_DOT8SBML_DOT__peg_._10, 1606__SBML_DOT8SBML_DOT__peg_._8, 1606__SBML_DOT8SBML_DOT__peg_._9, 1606__SBML_DOT8SBML_DOT__peg_._874, 1606__SBML_DOT8SBML_DOT__peg_._856, 1606__SBML_DOT8SBML_DOT__peg_._841, 1606__SBML_DOT8SBML_DOT__peg_._632, 1606__SBML_DOT8SBML_DOT__peg_._581, 1606__SBML_DOT8SBML_DOT__peg_._1392, 1606__SBML_DOT8SBML_DOT__peg_._1328, 1606__SBML_DOT8SBML_DOT__peg_._1325, 1606__SBML_DOT8SBML_DOT__peg_._1326, 1606__SBML_DOT8SBML_DOT__peg_._1327, 1606__SBML_DOT8SBML_DOT__peg_._1103, 1606__SBML_DOT8SBML_DOT__peg_._628, 1606__SBML_DOT8SBML_DOT__peg_._741, 1606__SBML_DOT8SBML_DOT__peg_._380, 1606__SBML_DOT8SBML_DOT__peg_._1257, 1606__SBML_DOT8SBML_DOT__peg_._1334, 1606__SBML_DOT8SBML_DOT__peg_._618, 1606__SBML_DOT8SBML_DOT__peg_._1278, 1606__SBML_DOT8SBML_DOT__peg_._230, 1606__SBML_DOT8SBML_DOT__peg_._102, 1606__SBML_DOT8SBML_DOT__peg_._1528, 1606__SBML_DOT8SBML_DOT__peg_._1233, 1606__SBML_DOT8SBML_DOT__peg_._53, 1606__SBML_DOT8SBML_DOT__peg_._629, 1606__SBML_DOT8SBML_DOT__peg_._52